One subsystem of 1262883.0 (lanl/friendlyNets), a genome-scale metabolic model of Eubacterium sp. CAG:192: 6 reactions and 6 genes.
The model file names no subsystems; reactions are grouped by the subsystem or pathway that their identifiers have in BiGG, VMH, KEGG or MetaCyc, so a group may be only a fragment of its pathway.

reaction | equation | compartment | EC | gene rule | PMID
ATP:alpha-D-glucose-1-phosphate adenylyltransferase | ATP + Glucose-1-phosphate → ADPglucose + PPi | cytosol | 2.7.7.27 | CDB12459.1 or CDB12458.1 | -
Maltose:phosphate 1-beta-D-glucosyltransferase | Phosphate + Maltose ⇌ beta-D-Glucose 1-phosphate + D-Glucose | cytosol | 2.4.1.8 | CDB13657.1 | -
Amylomaltase (maltotetraose) | Maltose + Maltotetraose ⇌ D-Glucose + Maltopentaose | cytosol | 2.4.1.25, 2.4.1.8, 3.2.1.20 | CDB13236.1 or CDB12399.1 | -
Amylomaltase (maltopentaose) | Maltose + Maltopentaose ⇌ Maltohexaose + D-Glucose | cytosol | 2.4.1.25, 2.4.1.8, 3.2.1.20 | CDB13236.1 or CDB12399.1 | -
Amylomaltase (maltotriose) | Amylotriose + Maltose ⇌ D-Glucose + Maltotetraose | cytosol | 2.4.1.25, 2.4.1.8, 3.2.1.20 | CDB13236.1 or CDB12399.1 | -
cellobiose glucohydrolase | CELB + H2O → 2 D-Glucose | cytosol | 3.2.1.21, 3.2.1.74 | CDB12444.1 | -

Subsystem: Starch and sucrose metabolism